One subsystem of YK0001 (franciscozorrilla/melanie_screen_GEMs), a genome-scale metabolic model of an organism or community that the file does not name: 31 reactions and 6 genes.
The model file names no subsystems; reactions are grouped by the subsystem or pathway that their identifiers have in BiGG, VMH, KEGG or MetaCyc, so a group may be only a fragment of its pathway.

- D-Arabinose 5-phosphate + H2O + Phosphoenolpyruvate -> 3-Deoxy-D-manno-octulosonate 8-phosphate + Phosphate in the cytosol. 3-deoxy -D-manno-octulosonic -acid 8-phosphate synthase (EC 2.5.1.55), no gene assigned.
- H2O + 3-Deoxy-D-manno-octulosonate 8-phosphate -> 3-Deoxy-D-manno-2-octulosonate + Phosphate in the cytosol. 3-deoxy-manno-octulosonate-8-phosphatase (EC 3.1.3.45), no gene assigned.
- CTP + 3-Deoxy-D-manno-2-octulosonate -> CMP-3-deoxy-D-manno-octulosonate + Diphosphate in the cytosol. 3-deoxy-manno-octulosonate cytidylyltransferase (EC 2.7.7.38), no gene assigned.
- CMP-3-deoxy-D-manno-octulosonate + KDO-lipid IV(A) (glucosediaminyl) -> CMP + H+ + KDO(2)-lipid IV(A) (glucosediaminyl) in the cytosol. 3-deoxy-D-manno-octulosonic acid transferase (glucosediaminyl), no gene assigned.
- Dodecanoyl-ACP (n-C12:0ACP) + KDO(2)-lipid IV(A) (glucosediaminyl) -> Acyl carrier protein + KDO(2)-lipid IV(A) with laurate (glucosediaminyl) in the cytosol. Endotoxin Synthesis (lauroyl transferase) (glucosediaminyl), no gene assigned.
- (R)-3-Hydroxytetradecanoyl-[acyl-carrier protein] + UDP-2-N-acetylglucose-2,3-diamine <-> Acyl carrier protein + H+ + UDP-3-N-(3-hydroxytetradecanoyl)-2-N-acetylglucosediamine in the cytosol. UDP-2-N-acetylglucose-2,3-diamine acyltransferase, no gene assigned.
- H2O + UDP-3-N-(3-hydroxytetradecanoyl)-2-N-acetylglucosediamine -> Acetate + UDP-3-N-(3-hydroxytetradecanoyl)-glucose-2,3-diamine in the cytosol. UDP-3-N-2-N-acetylglucosediamine deacetylase, no gene assigned.
- (R)-3-Hydroxytetradecanoyl-[acyl-carrier protein] + UDP-3-N-(3-hydroxytetradecanoyl)-glucose-2,3-diamine -> Acyl carrier protein + H+ + UDP-2,3-bis(3-hydroxytetradecanoyl)glucosediamine in the cytosol. UDP-3-N-(3-hydroxymyristoyl)glucosediamine 2-N-acyltransferase, no gene assigned.
- 2,3-Bis(3-hydroxytetradecanoyl)-beta-D-glucosediamine 1-phosphate + UDP-2,3-bis(3-hydroxytetradecanoyl)glucosediamine -> H+ + UDP + Lipid A Disaccharide (glucosediaminyl) in the cytosol. Lipid A disaccaride synthase (glucosediaminyl), no gene assigned.
- ATP + Lipid A Disaccharide (glucosediaminyl) -> ADP + H+ + 2,3,2'3'-Tetrakis(beta-hydroxymyristoyl)-D-glucosaminyl-1,6-beta-D-glucosediaminyl 1,4'-bisphosphate in the cytosol. Tetraacyldisaccharide 4'kinase (glucosediaminyl), no gene assigned.
- CMP-3-deoxy-D-manno-octulosonate + 2,3,2'3'-Tetrakis(beta-hydroxymyristoyl)-D-glucosaminyl-1,6-beta-D-glucosediaminyl 1,4'-bisphosphate -> CMP + H+ + KDO-lipid IV(A) (glucosediaminyl) in the cytosol. 3-deoxy-D-manno-octulosonic acid transferase (glucosediaminyl), no gene assigned.
- H2O + UDP-2,3-bis(3-hydroxytetradecanoyl)glucosediamine -> 2 H+ + UMP + 2,3-Bis(3-hydroxytetradecanoyl)-beta-D-glucosediamine 1-phosphate in the cytosol. UDP-N-2,N-3-di-(3-hydroxyacyl)glucosediamine pyrophosphatase, no gene assigned.
- Myristoyl-ACP (n-C14:0ACP) + KDO(2)-lipid IV(A) with laurate (glucosediaminyl) -> Acyl carrier protein + KDO(2)-lipid (A) (glucosediaminyl) in the cytosol. Endotoxin Synthesis (myristoyl transferase) (glucosediaminyl), no gene assigned.
- ADP-L-glycero-D-manno-heptose + KDO(2)-lipid (A) (glucosediaminyl) -> ADP + H+ + Heptosyl-kdo2-lipidA (glucosediaminyl) in the cytosol. Heptosyltransferase I (LPS core synthesis) (glucosediaminyl), no gene assigned.
- ADP-L-glycero-D-manno-heptose + Heptosyl-kdo2-lipidA (glucosediaminyl) -> ADP + H+ + Heptosyl-heptosyl-kdo2-lipidA (glucosediaminyl) in the cytosol. Heptosyltransferase II (LPS core synthesis) (glucosediaminyl), no gene assigned.
- UDPglucose + Heptosyl-heptosyl-kdo2-lipidA (glucosediaminyl) -> H+ + UDP + Glucosyl-heptosyl-heptosyl-kdo2-lipidA (glucosediamine) in the cytosol. Glucosyltransferase (LPS core synthesis) (glucosediamine) (glucosyl-(1->4Hep1)-heptosyl-(1->3)-heptosyl-(1->5)-kdo2-lipidA), no gene assigned.
- ADP-L-glycero-D-manno-heptose + Glucosyl-heptosyl-heptosyl-kdo2-lipidA (glucosediamine) -> ADP + H+ + Heptosyl-glucosyl-heptosyl-heptosyl-kdo2-lipidA (glucosediamine) in the cytosol. Heptosyltransferase (LPS core synthesis) (glucosediamine) (heptosyl-(1->3Hep2)-glucosyl-(1->4Hep1)-heptosyl-(1->3)-heptosyl-(1->5)-kdo2-lipidA), no gene assigned.
- ATP [cytosol] + H2O [cytosol] + Heptosyl-glucosyl-heptosyl-heptosyl-kdo2-lipidA (glucosediamine) [cytosol] -> ADP [cytosol] + H+ [cytosol] + Phosphate [cytosol] + Heptosyl-glucosyl-heptosyl-heptosyl-kdo2-lipidA (glucosediamine) [periplasm]. Geobacter metallireucens modelified lipid A transport via ABC system (periplasm), encoded by NZ_CP059048_1_216.
- Undecaprenyl phosphate-4-amino-4-deoxy-L-arabinose + Heptosyl-glucosyl-heptosyl-heptosyl-kdo2-lipidA (glucosediamine) -> Undecaprenyl phosphate + 4-Amino-4-deoxy-L-arabinose modified core oligosaccharide lipid A (G. metallireducens, variant 2) in the periplasm. 4-amino-4-deoxy-L-arabinotransferase (LPS lipid A modification, periplasmic face of membrane)), no gene assigned.
- ATP [cytosol] + H2O [cytosol] + 4-Amino-4-deoxy-L-arabinose modified core oligosaccharide lipid A (G. metallireducens, variant 2) [periplasm] -> ADP [cytosol] + H+ [cytosol] + Phosphate [cytosol] + 4-Amino-4-deoxy-L-arabinose modified core oligosaccharide lipid A (G. metallireducens, variant 2) [extracellular space]. G. metallireducens core lipid A transport via ABC system (periplasm to extracellular), encoded by NZ_CP059048_1_2048.
- Undecaprenyl phosphate [periplasm] -> Undecaprenyl phosphate [cytosol]. Undecaprenyl phosphate transport (cytoplasm to periplasm), no gene assigned.
- Sedoheptulose 7-phosphate -> D-Glycero-D-manno-heptose 7-phosphate in the cytosol. Sedoheptulose 7-phosphate isomerase (EC 5.3.1.28), encoded by NZ_CP059048_1_1033.
- ATP + D-Glycero-D-manno-heptose 7-phosphate -> ADP + D-Glycero-D-manno-heptose 1,7-bisphosphate + H+ in the cytosol. D-glycero-D-manno-heptose 7-phosphate kinase, encoded by NZ_CP059048_1_875.
- D-Glycero-D-manno-heptose 1,7-bisphosphate + H2O -> D-Glycero-D-manno-heptose 1-phosphate + Phosphate in the cytosol. D-glycero-D-manno-heptose 1,7-bisphosphate phosphatase, no gene assigned.
- ATP + D-Glycero-D-manno-heptose 1-phosphate + H+ -> ADP-D-glycero-D-manno-heptose + Diphosphate in the cytosol. D-glycero-D-manno-hepose 1-phosphate adenyltransferase (EC 2.7.7.70), encoded by NZ_CP059048_1_875.
- ADP-D-glycero-D-manno-heptose -> ADP-L-glycero-D-manno-heptose in the cytosol. ADP-D-glycero-D-manno-heptose epimerase (EC 5.1.3.20), encoded by NZ_CP059048_1_166.
- Nicotinamide adenine dinucleotide + UDP-N-acetyl-D-glucosamine <-> H+ + Nicotinamide adenine dinucleotide - reduced + UDP-2-acetamido-2-deoxy-alpha-D-ribo-hexopyranos-3-ulose in the cytosol. UDP-N-acetylglucosamine 3-dehydrogenase, NAD-dependent, encoded by NZ_CP059048_1_1850.
- L-Glutamate + UDP-2-acetamido-2-deoxy-alpha-D-ribo-hexopyranos-3-ulose <-> 2-Oxoglutarate + UDP-2-N-acetylglucose-2,3-diamine in the cytosol. UDP-2-acetamido-2-deoxy-alpha-D-ribo-hexopyranos-3-ulose 3-aminotransferase, no gene assigned.
- L-Glutamate + UDP-4-keto-pyranose <-> 2-Oxoglutarate + Uridine 5''-diphospho-{beta}-4-deoxy-4-amino-L-arabinose in the cytosol. UDP-4''-ketopentose:UDP-4-amino-4-deoxy-L-arabinose aminotransferase (EC 2.6.1.87), no gene assigned.
- Nicotinamide adenine dinucleotide + UDP-D-glucuronate -> CO2 + Nicotinamide adenine dinucleotide - reduced + UDP-4-keto-pyranose in the cytosol. UDP-glucuronate C-4'' decarboxylase (EC 1.1.1.305), no gene assigned.
- Undecaprenyl phosphate-4-amino-4-deoxy-L-arabinose [cytosol] -> Undecaprenyl phosphate-4-amino-4-deoxy-L-arabinose [periplasm]. Transport (cytoplasm to periplasm), no gene assigned.

Genes: NZ_CP059048_1_166, NZ_CP059048_1_216, NZ_CP059048_1_2048, NZ_CP059048_1_875, NZ_CP059048_1_1033, NZ_CP059048_1_1850

Subsystem: Lipopolysaccharide Biosynthesis / Recycling